pyrimidine deoxyribonucleotides de novo biosynthesis III in Akkermansia muciniphila
Subsystem of Generated by homology with MetaCyc database (JunGeng/Microbiota-D3), a genome-scale metabolic model of Akkermansia muciniphila. It holds 3 reactions and 2 genes.

1. dUDP kinase, EC 2.7.4.6
   ATP + dUDP => ADP + dUTP  (system)
   Genes: GOZ73_RS08885 [WP_012420615.1]
   Rhea 28583; KEGG R02331

2. dTDP kinase, EC 2.7.4.6
   ATP + dTDP => ADP + dTTP  (system)
   Genes: WP_012419981.1 or GOZ73_RS08885 [WP_012420615.1]
   Rhea 27683; KEGG R02093

3. dCDP kinase, EC 2.7.4.6
   ATP + dCDP => ADP + dCTP  (system)
   Genes: WP_012419981.1 or GOZ73_RS08885 [WP_012420615.1]
   Rhea 27679; KEGG R02326

Genes: GOZ73_RS08885, WP_012419981.1